Model Exported from COBRA Toolbox (emilpaulitz/PCM): MetaCyc:methylerythritol phosphate pathway II
Organism: Arabidopsis thaliana
8 reactions and 7 genes.

1. 1-deoxy-D-xylulose-5-phosphate_isomeroreductase (DXPRI_h), EC 1.1.1.267
   Nicotinamide adenine dinucleotide phosphate + 2-C-Methyl-D-erythritol_4-phosphate ⇌ Nicotinamide adenine dinucleotide phosphate - reduced + H+, proton + 1-Deoxy-D-xylulose_5-phosphate  (chloroplast)

2. isopentenyl-diphosphate:ferredoxin oxidoreductase (R05884), EC 1.17.7.4
   2 H+, proton + 2 Reduced ferredoxin + [PR0101] 1-Hydroxy-2-methyl-2-butenyl_4-diphosphate → H2O, water + [PR0101] Isopentenyl_diphosphate + 2 Oxidized ferredoxin  (chloroplast)

3. isopentenyl-diphosphate Delta3-Delta2-isomerase (R01123), EC 5.3.3.2
   [PR0101] Isopentenyl_diphosphate ⇌ Dimethylallyl_diphosphate  (chloroplast)

4. 1-deoxy-D-xylulose-5-phosphate_synthase (DXS_h), EC 2.2.1.7
   Pyruvate + H+, proton + Glyceraldehyde 3-phosphate → CO2, carbon dioxide + 1-Deoxy-D-xylulose_5-phosphate  (chloroplast)
   Genes: GH714_004950 or GH714_008682 or GH714_042340 or lcl_JAAGAX010000016.1_prot_KAF2287734.1_2506

5. 2-C-methyl-D-erythritol 4-phosphate cytidylyltransferase (MEPCT_h), EC 2.7.7.60
   Cytidine triphosphate + H+, proton + 2-C-Methyl-D-erythritol_4-phosphate ⇌ Diphosphate, Pyrophosphate + 4-Cytidine_5-diphospho-2-C-methyl-D-erythritol  (chloroplast)

6. CDP-ME_kinase (CDPMEK_h), EC 2.7.1.148
   Adenosine 5-triphosphate + 4-Cytidine_5-diphospho-2-C-methyl-D-erythritol → Adenosine 5-diphosphate + H+, proton + 2-Phospho-4-cytidine_5-diphospho-2-C-methyl-D-erythritol  (chloroplast)
   Genes: GH714_001696

7. (E)-4-hydroxy-3-methylbut-2-enyl-diphosphate synthase (HMEPS_h), EC 1.17.7.1
   H+, proton + 2 Reduced ferredoxin + 2-C-Methyl-D-erythritol 2 4-cyclodiphosphate → H2O, water + 2 Oxidized ferredoxin + [PR0101] 1-Hydroxy-2-methyl-2-butenyl_4-diphosphate  (chloroplast)
   Genes: lcl_JAAGAX010000010.1_prot_KAF2300597.1_169

8. 2-Phospho-4-(cytidine 5'-diphospho)-2-C-methyl-D-erythritol CMP-lyase (cyclizing) (R05637), EC 4.6.1.12
   2-Phospho-4-cytidine_5-diphospho-2-C-methyl-D-erythritol → Cytidine 5-monophosphate + 2-C-Methyl-D-erythritol 2 4-cyclodiphosphate  (chloroplast)
   Genes: lcl_JAAGAX010000011.1_prot_KAF2297862.1_1108

Genes: lcl_JAAGAX010000011.1_prot_KAF2297862.1_1108, GH714_004950, GH714_008682, GH714_042340, lcl_JAAGAX010000016.1_prot_KAF2287734.1_2506, GH714_001696, lcl_JAAGAX010000010.1_prot_KAF2300597.1_169